AGORA2 Escherichia coli E2348 69: Histidine metabolism
Organism: Escherichia coli E2348 69
16 reactions and 19 genes.

1. ATP phosphoribosyltransferase, EC 2.4.2.17
   ATP + 5-Phospho-alpha-D-ribose 1-diphosphate => Diphosphate + 1-(5-Phosphoribosyl)-ATP  (cytosol)
   Genes: 216593.1.2747_1.peg

2. phosphoribosyl-ATP pyrophosphatase, EC 3.6.1.31
   H2O + 1-(5-Phosphoribosyl)-ATP => H+ + Diphosphate + 1-(5-Phosphoribosyl)-AMP  (cytosol)
   Genes: 216593.1.2740_5_4.peg

3. phosphoribosyl-AMP cyclohydrolase, EC 3.5.4.19
   H2O + 1-(5-Phosphoribosyl)-AMP => 1-(5-Phosphoribosyl)-5-[(5-phosphoribosylamino)methylideneamino]imidazole-4-carboxamide  (cytosol)
   Genes: 216593.1.2740_5_4.peg

4. 1-(5-phosphoribosyl)-5-[(5-phosphoribosylamino)methylideneamino)imidazole-4-carboxamide isomerase, EC 5.3.1.16
   1-(5-Phosphoribosyl)-5-[(5-phosphoribosylamino)methylideneamino]imidazole-4-carboxamide <=> 5-[(5-phospho-1-deoxyribulos-1-ylamino)methylideneamino]-1-(5-phosphoribosyl)imidazole-4-carboxamide  (cytosol)
   Genes: 216593.1.2742_6.peg

5. Imidazole-glycerol-3-phosphate synthase, EC 2.4.2.-
   L-glutamine + 5-[(5-phospho-1-deoxyribulos-1-ylamino)methylideneamino]-1-(5-phosphoribosyl)imidazole-4-carboxamide => 5-Amino-1-(5-Phospho-D-ribosyl)imidazole-4-carboxamide + D-erythro-1-(Imidazol-4-yl)glycerol 3-phosphate + L-glutamate + H+  (cytosol)
   Genes: 216593.1.2743_7.peg

6. imidazoleglycerol-phosphate dehydratase, EC 4.2.1.19
   D-erythro-1-(Imidazol-4-yl)glycerol 3-phosphate => H2O + 3-(Imidazol-4-yl)-2-oxopropyl phosphate  (cytosol)
   Genes: 216593.1.2744_11_8.peg

7. Histidinol-phosphate aminotransferase (EC 2.6.1.9)
   2-Oxoglutarate + L-Histidinol phosphate <=> L-glutamate + 3-(Imidazol-4-yl)-2-oxopropyl phosphate  (cytosol)
   Genes: 216593.1.2745_9.peg

8. formimidoylglutamase, EC 3.5.3.8
   N-Formimidoyl-L-glutamate + H2O + H+ => Formamide + L-glutamate  (cytosol)
   Genes: L890_RS16970

9. histidinol-phosphatase, EC 3.1.3.15
   H2O + L-Histidinol phosphate => L-Histidinol + phosphate  (cytosol)
   Genes: 216593.1.2744_11_8.peg

10. histidinol dehydrogenase, EC 1.1.1.23
   H2O + L-Histidinol + 2 NAD+ => 3 H+ + L-histidine + 2 NADH  (cytosol)
   Genes: 216593.1.2746_15.peg

11. Histidine Decarboxylase, EC 4.1.1.22, 4.1.1.28
   H+ + L-histidine => CO2 + Histamine  (cytosol)
   Genes: L890_RS09450 or WP_001005586.1

12. L-histidinol:NAD+ oxidoreductase
   L-Histidinol + NAD+ <=> H+ + L-Histidinal + NADH  (cytosol)
   Genes: (L890_RS07110 or WP_001339747.1) or (L890_RS07110 or WP_001339747.1)

13. L-histidinal:NAD+ oxidoreductase
   H2O + L-Histidinal + NAD+ => 2 H+ + L-histidine + NADH  (cytosol)
   Genes: (WP_001339747.1 or L890_RS07110) or (WP_001339747.1 or L890_RS07110)

14. Imidazole Acetaldeyde Dehydrogenase, EC 1.2.1.3
   H2O + imidazole-4-acetaldehyde + NAD+ => 2 H+ + imidazol-4-ylacetate + NADH  (cytosol)
   Genes: WP_000153502.1 or WP_000183974.1 or WP_000115968.1 or WP_001075698.1 or WP_001065564.1

15. iad[c] amidohydrolase, EC 3.5.1.4
   H2O + Indole-3-acetamide => indole-3-acetate + Ammonium  (cytosol)
   Genes: L890_RS09155

16. N-Formyl-L-aspartate amidohydrolase
   H2O + N-Formyl-L-aspartate <=> L-aspartate + Formate  (cytosol)
   Genes: L890_RS13695

Genes: 216593.1.2747_1.peg, L890_RS16970, L890_RS09450, WP_001005586.1, 216593.1.2746_15.peg, L890_RS07110, WP_001339747.1, 216593.1.2744_11_8.peg, 216593.1.2745_9.peg, 216593.1.2743_7.peg, WP_000153502.1, WP_000183974.1, WP_000115968.1, WP_001075698.1, WP_001065564.1, L890_RS09155, L890_RS13695, 216593.1.2740_5_4.peg, 216593.1.2742_6.peg